Butanoate metabolism in Streptococcus agalactiae GB00933
Subsystem of AGORA2 Streptococcus agalactiae GB00933, a genome-scale metabolic model of Streptococcus agalactiae GB00933, version 2.01. It holds 5 reactions and 10 genes.

1. acetolactate decarboxylase (ACLDC), EC 4.1.1.5
   (S)-2-Acetolactate + H+ → (R)-Acetoin + CO2  (cytosol)
   Genes: WP_000005481.1 or SAG0364_RS112205
   MetaNetX MNXR79588

2. acetoin dehydrogenase complex (ACTNDH), EC 2.3.1.190
   (R)-Acetoin + CoA + NAD+ ⇌ Acetaldehyde + Acetyl-CoA + H+ + NADH  (cytosol)
   Genes: SAG0364_RS113575 and SAG0364_RS113580 and SAG0364_RS113565 and SAG0364_RS113570
   MetaNetX MNXR9077

3. R R butanediol dehydrogenase (BTDD_RR), EC 1.1.1.4
   R R 2 3 Butanediol + NAD+ ⇌ (R)-Acetoin + H+ + NADH  (cytosol)
   Genes: SAG0364_RS111385
   MetaNetX MNXR79587

4. acetoacetyl-CoA reductase reversible (PHPB2i)
   Acetoacetyl-CoA + H+ + NADPH → (S)-3-hydroxybutanoyl-CoA(4-) + NADP+  (cytosol)
   Genes: (WP_000153119.1 or SAG0364_RS117895) or (WP_000153119.1 or SAG0364_RS117895)

5. succinate-semialdehyde dehydrogenase (NAD), reversible (SSALxr), EC 1.2.1.16, 1.2.1.24
   H2O + NAD+ + Succinic semialdehyde ⇌ 2 H+ + NADH + Succinate  (cytosol)
   Genes: SAG0364_RS116900
   MetaNetX MNXR4909

Genes: WP_000005481.1, SAG0364_RS112205, SAG0364_RS113575, SAG0364_RS113580, SAG0364_RS113565, SAG0364_RS113570, SAG0364_RS111385, WP_000153119.1, SAG0364_RS117895, SAG0364_RS116900